One subsystem of Lactobacillus ruminis strain DPC 6830 (Tjmoutinho/Lactobacillus), a genome-scale metabolic model of Ligilactobacillus ruminis: 6 reactions and 1 gene.
The model file names no subsystems; reactions are grouped by the subsystem or pathway that their identifiers have in BiGG, VMH, KEGG or MetaCyc, so a group may be only a fragment of its pathway.

- 4-Coumaroyl-CoA + Pelargonin <-> CoA + Pelargonidin 3-O-beta-D-glucoside 5-O-(6-coumaroyl-beta-D-glucoside) in the cytosol. hydroxycinnamoyl-CoA:anthocyanidin 3,5-diglucoside 5-O-glucoside-6'''-O-hydroxycinnamoyltransferase (EC 2.3.1.153), encoded by 1623_._11_._peg_._1791.
- Caffeoyl-CoA + Cyanin <-> CoA + Cyanidin 3-glucoside 5-caffeoylglucoside in the cytosol. hydroxycinnamoyl-CoA:anthocyanidin 3,5-diglucoside 5-O-glucoside-6'''-O-hydroxycinnamoyltransferase (EC 2.3.1.153), encoded by 1623_._11_._peg_._1791.
- Caffeoyl-CoA + Delphin <-> CoA + Delphinidin 3-glucoside 5-caffoyl-glucoside in the cytosol. hydroxycinnamoyl-CoA:anthocyanidin 3,5-diglucoside 5-O-glucoside-6'''-O-hydroxycinnamoyltransferase (EC 2.3.1.153), encoded by 1623_._11_._peg_._1791.
- 4-Coumaroyl-CoA + Delphin <-> CoA + Delphinidin 3-O-beta-D-glucoside 5-O-(6-coumaroyl-beta-D-glucoside) in the cytosol. hydroxycinnamoyl-CoA:anthocyanidin 3,5-diglucoside 5-O-glucoside-6'''-O-hydroxycinnamoyltransferase (EC 2.3.1.153), encoded by 1623_._11_._peg_._1791.
- Caffeoyl-CoA + Pelargonin <-> CoA + Pelargonidin 3-glucoside 5-caffeoylglucoside in the cytosol. hydroxycinnamoyl-CoA:anthocyanidin 3,5-diglucoside 5-O-glucoside-6'''-O-hydroxycinnamoyltransferase (EC 2.3.1.153), encoded by 1623_._11_._peg_._1791.
- 4-Coumaroyl-CoA + Cyanin <-> CoA + Cyanidin 3-O-beta-D-glucoside 5-O-(6-coumaroyl-beta-D-glucoside) in the cytosol. hydroxycinnamoyl-CoA:anthocyanidin 3,5-diglucoside 5-O-glucoside-6'''-O-hydroxycinnamoyltransferase (EC 2.3.1.153), encoded by 1623_._11_._peg_._1791.

Subsystem: Anthocyanin biosynthesis